L-isoleucine biosynthesis V in an organism or community that the file does not name
Subsystem of L_lactis_NZ9000 (DriesClose/Validation-PaRMMoSaHN), a genome-scale metabolic model of an organism or community that the file does not name. It holds 6 reactions and 1 gene.

1. Acetate:CoA ligase (AMP-forming) (rxn00175_c0), EC 6.2.1.1
   ATP + CoA + Acetate -> PPi + H+ + AMP + Acetyl-CoA  (cytosol)

2. ATP:acetate adenylyltransferase (rxn00226_c0), EC 6.2.1.1
   ATP + Acetate -> PPi + Acetyl adenylate  (cytosol)

3. acetyl adenylate:CoA acetyltransferase (rxn00176_c0), EC 6.2.1.1
   CoA + Acetyl adenylate -> H+ + AMP + Acetyl-CoA  (cytosol)

4. L-Leucine:2-oxoglutarate aminotransferase (rxn00806_c0), EC 2.6.1.42
   2-Oxoglutarate + L-Leucine <-> L-Glutamate + 4MOP  (cytosol)
   Genes: KDHFCO_06155

5. L-Valine:2-oxoglutarate aminotransferase (rxn00903_c0), EC 2.6.1.42
   2-Oxoglutarate + L-Valine <-> L-Glutamate + 3-Methyl-2-oxobutanoate  (cytosol)
   Genes: KDHFCO_06155

6. L-Isoleucine:2-oxoglutarate aminotransferase (rxn01575_c0), EC 2.6.1.42
   2-Oxoglutarate + L-Isoleucine <-> L-Glutamate + 3MOP  (cytosol)
   Genes: KDHFCO_06155